Transport, Mitochondrial in an organism or community that the file does not name
Subsystem of BC07_57 (blhansen/GEM_method_review), a genome-scale metabolic model of an organism or community that the file does not name. It holds 37 reactions and 17 genes.
The model file names no subsystems; reactions are grouped by the subsystem or pathway that their identifiers have in BiGG, VMH, KEGG or MetaCyc, so a group may be only a fragment of its pathway.

- 4alpha-methylzymosterol + S-adenosyl-L-homocysteine + proton <=> S-adenosyl-L-methionine + zymosterol in the endoplasmic reticulum. Biosynthesis of steroids Enzyme catalyzed, no gene assigned.
- acetate [cytoplasm] + proton [cytoplasm] <=> acetate [mitochondrion] + proton [mitochondrion]. acetate mitochondrial transport via proton symport, no gene assigned.
- L-asparagine [cytoplasm] => L-asparagine [mitochondrion]. L-asparagine transport, mitochondrial, no gene assigned.
- carbon dioxide [cytoplasm] <=> carbon dioxide [mitochondrion]. CO2 transport (diffusion), mitochondrial, no gene assigned.
- all trans Decaprenyl diphosphate [cytoplasm] <=> all trans Decaprenyl diphosphate [mitochondrion]. lipid, flip-flop intracellular transport, no gene assigned.
- dihydrofolate(2-) [cytoplasm] <=> dihydrofolate(2-) [mitochondrion]. dihydrofolate reversible mitochondrial transport, no gene assigned.
- glycerol [cytoplasm] <=> glycerol [mitochondrion]. glycerol transport, no gene assigned.
- hydrogen peroxide [cytoplasm] => hydrogen peroxide [mitochondrion]. hydrogen peroxide mitochondrial transport, no gene assigned.
- water [cytoplasm] <=> water [mitochondrion]. H2O transport, mitochondrial, encoded by HGNC:642.
- (3S)-3-hydroxy-3-methylglutaryl-CoA [cytoplasm] <=> (3S)-3-hydroxy-3-methylglutaryl-CoA [mitochondrion]. Hydroxymethylglutaryl-CoA reversible mitochondrial transport, no gene assigned.
- proton [mitochondrial intermembrane space] => proton [mitochondrion]. Uncoupling protein, encoded by HGNC:10984 or HGNC:12517 or HGNC:12518 or HGNC:12519 or HGNC:21065.
- (S)-lactate [cytoplasm] => (S)-lactate [mitochondrion]. L-lactate transport via diffusion (cytosol to mitochondria), encoded by HGNC:643.
- (S)-malate(2-) [cytoplasm] + hydrogenphosphate [mitochondrion] <=> (S)-malate(2-) [mitochondrion] + hydrogenphosphate [cytoplasm]. malate transport, mitochondrial, encoded by HGNC:10980.
- dioxygen [cytoplasm] <=> dioxygen [mitochondrion]. O2 transport (diffusion), no gene assigned.
- proton [cytoplasm] + hydrogenphosphate [cytoplasm] => proton [mitochondrion] + hydrogenphosphate [mitochondrion]. phosphate transporter, mitochondrial, encoded by HGNC:10989.
- L-proline [cytoplasm] <=> L-proline [mitochondrion]. L-proline transport, mitochondrial, no gene assigned.
- L-glutamate(1-) [mitochondrion] + L-proline [cytoplasm] <=> L-glutamate(1-) [cytoplasm] + L-proline [mitochondrion]. Facilitated diffusion, no gene assigned.
- (6S)-5,6,7,8-tetrahydrofolate(2-) [cytoplasm] <=> (6S)-5,6,7,8-tetrahydrofolate(2-) [mitochondrion]. 5,6,7,8-Tetrahydrofolate transport, diffusion, mitochondrial, no gene assigned.
- 3-phosphonato-D-glycerate(3-) [mitochondrion] => 3-phosphonato-D-glycerate(3-) [cytoplasm]. Postulated transport reaction, no gene assigned.
- hydrogencarbonate [cytoplasm] <=> hydrogencarbonate [mitochondrion]. Free diffusion, no gene assigned.
- pantetheine [mitochondrion] <=> pantetheine [cytoplasm]. Facilitated diffusion, no gene assigned.
- L-tyrosine [cytoplasm] => L-tyrosine [mitochondrion]. Vesicular transport, no gene assigned.
- acetoacetate [cytoplasm] + pyruvate [mitochondrion] <=> acetoacetate [mitochondrion] + pyruvate [cytoplasm]. Active transport, no gene assigned.
- 2-oxoglutarate(2-) [cytoplasm] + hydrogenphosphate [mitochondrion] => 2-oxoglutarate(2-) [mitochondrion] + hydrogenphosphate [cytoplasm]. Mitochondrial Carrier (MC) TCDB:2.A.29.2.7, encoded by HGNC:10980.
- sn-glycerol 3-phosphate(2-) [cytoplasm] + hydrogenphosphate [mitochondrion] => sn-glycerol 3-phosphate(2-) [mitochondrion] + hydrogenphosphate [cytoplasm]. Major Facilitator(MFS) TCDB:2.A.1.4.7, encoded by HGNC:11024.
- diphosphate(3-) [cytoplasm] <=> diphosphate(3-) [mitochondrion]. diphopshate transporter, mitochondrial, no gene assigned.
- ubiquinol-10 [mitochondrion] <=> ubiquinol-10 [cytoplasm]. transport of ubiquinol into cytosol, no gene assigned.
- coenzyme Q10 [cytoplasm] <=> coenzyme Q10 [mitochondrion]. transport of ubiquinone into mitochondria, no gene assigned.
- ADP(3-) [cytoplasm] + ATP(4-) [mitochondrion] => ADP(3-) [mitochondrion] + ATP(4-) [cytoplasm]. ADP/ATP transporter, mitochondrial (EC 2.7.4.6), encoded by HGNC:10990 or HGNC:10991 or HGNC:10992.
- ADP(3-) [mitochondrion] + dUDP(3-) [cytoplasm] => ADP(3-) [cytoplasm] + dUDP(3-) [mitochondrion]. dUDP transport via ADP antiport, encoded by HGNC:14409.
- dUDP(3-) [mitochondrion] + dUTP [cytoplasm] => dUDP(3-) [cytoplasm] + dUTP [mitochondrion]. dUTP transport via dUDP antiport, encoded by HGNC:14409.
- ATP(4-) [mitochondrion] + dUDP(3-) [cytoplasm] => ATP(4-) [cytoplasm] + dUDP(3-) [mitochondrion]. dUDP transport via ATP antiport, encoded by HGNC:14409.
- ADP(3-) [mitochondrion] + dUTP [cytoplasm] => ADP(3-) [cytoplasm] + dUTP [mitochondrion]. dUTP transport via ADP antiport, encoded by HGNC:14409.
- L-citrulline [mitochondrion] <=> L-citrulline [cytoplasm]. citrulline mitochondrial transport via proton antiport, encoded by HGNC:22921 or HGNC:10985.
- L-citrulline [cytoplasm] + ornithine [mitochondrion] <=> L-citrulline [mitochondrion] + ornithine [cytoplasm]. Mitochondrial Carrier (MC) TCDB:2.A.29.19.1, encoded by HGNC:22921.
- O-malonylcarnitine [mitochondrion] + (R)-carnitine [cytoplasm] <=> O-malonylcarnitine [cytoplasm] + (R)-carnitine [mitochondrion]. Facilitated diffusion, no gene assigned.
- (R)-carnitine [mitochondrion] + O-propanoylcarnitine [cytoplasm] => (R)-carnitine [cytoplasm] + O-propanoylcarnitine [mitochondrion]. Mitochondrial Carrier (MC) TCDB:2.A.29.8.3, encoded by HGNC:1421.

Genes: HGNC:10990, HGNC:10991, HGNC:10992, HGNC:22921, HGNC:10985, HGNC:14409, HGNC:642, HGNC:10984, HGNC:12517, HGNC:12518, HGNC:12519, HGNC:21065, HGNC:643, HGNC:10980, HGNC:10989, HGNC:1421, HGNC:11024